filtered-Reactions.tbl (DriesClose/Validation-PaRMMoSaHN): fatty acid elongation -- saturated
Organism: an organism or community that the file does not name
50 reactions and 6 genes.

1. Dodecanoyl-[acyl-carrier protein]:malonyl-CoA C-acyltransferase(decarboxylating, oxoacyl- and enoyl-reducing), EC 1.3.1.9
   H+ + NADH + (2E)-Dodecenoyl-[acp] → NAD + Dodecanoyl-ACP  (cytosol)
   Genes: MAHDIM_03195 or MAHDIM_04390

2. dodecanoyl-[acyl-carrier-protein]:malonyl-[acyl-carrier-protein] C-acyltransferase (decarboxylating), EC 2.3.1.180
   H+ + Dodecanoyl-ACP + Malonyl-acyl-carrierprotein- → CO2 + 3-oxotetradecanoyl-acp + ACP  (cytosol)
   Genes: MAHDIM_04390 or MAHDIM_04605 or MAHDIM_04625

3. (3R)-3-Hydroxybutanoyl-[acyl-carrier-protein] hydro-lyase, EC 4.2.1.59, 4.2.1.58, 4.2.1.60, 4.2.1.61
   (R)-3-Hydroxybutanoyl-[acyl-carrier protein] → H2O + But-2-enoyl-[acyl-carrier protein]  (cytosol)
   Genes: MAHDIM_03190 or MAHDIM_04635

4. Butyryl-[acyl-carrier protein]:malonyl-CoA C-acyltransferase(decarboxylating, oxoacyl- and enoyl-reducing), EC 1.3.1.9
   H+ + NADH + But-2-enoyl-[acyl-carrier protein] → NAD + Butyryl-ACP  (cytosol)
   Genes: MAHDIM_03195 or MAHDIM_04390

5. butyryl-[acyl-carrier protein]:malonyl-[acyl-carrier-protein] C-acyltransferase (decarboxylating), EC 2.3.1.180
   H+ + Butyryl-ACP + Malonyl-acyl-carrierprotein- → CO2 + 3-Oxohexanoyl-[acp] + ACP  (cytosol)
   Genes: MAHDIM_04390 or MAHDIM_04605 or MAHDIM_04625

6. 3-hydroxyacyl-[acyl-carrier-protein] dehydratase (n-C4:0), EC 4.2.1.59, 4.2.1.58, 4.2.1.60, 4.2.1.61
   (R)-3-Hydroxyacyl-[acyl-carrier protein] ⇌ H2O + But-2-enoyl-[acyl-carrier protein]  (cytosol)
   Genes: MAHDIM_03190 or MAHDIM_04635

7. (3R)-3-Hydroxybutanoyl-[acyl-carrier-protein] hydro-lyase, EC 4.2.1.59, 4.2.1.58, 4.2.1.60, 4.2.1.61
   D-3-Hydroxyhexanoyl-[acp] ⇌ H2O + (2E)-Hexenoyl-[acp]  (cytosol)
   Genes: MAHDIM_03190 or MAHDIM_04390 or MAHDIM_04635

8. Hexanoyl-[acyl-carrier protein]:malonyl-CoA C-acyltransferase(decarboxylating, oxoacyl- and enoyl-reducing), EC 1.3.1.9
   H+ + NADH + (2E)-Hexenoyl-[acp] → NAD + Hexanoyl-ACP  (cytosol)
   Genes: MAHDIM_03195 or MAHDIM_04390

9. hexanoyl-[acyl-carrier protein]:malonyl-[acyl-carrier-protein] C-acyltransferase (decarboxylating), EC 2.3.1.180
   H+ + Hexanoyl-ACP + Malonyl-acyl-carrierprotein- → CO2 + 3-oxooctanoyl-acp + ACP  (cytosol)
   Genes: MAHDIM_04390 or MAHDIM_04605 or MAHDIM_04625

10. Hexanoyl-[acyl-carrier protein]:oxoacyl- and enoyl-reducing and thioester-hydrolysing), EC 1.3.1.10, 1.3.1.104, 1.3.1.39
   H+ + NADPH + (2E)-Hexenoyl-[acp] → NADP + Hexanoyl-ACP  (cytosol)
   Genes: MAHDIM_03195 or MAHDIM_04390

11. (3R)-3-Hydroxypalmitoyl-[acyl-carrier-protein] hydro-lyase, EC 4.2.1.59, 4.2.1.58, 4.2.1.60, 4.2.1.61
   R-3-hydroxypalmitoyl-acyl-carrierprotein- ⇌ H2O + (2E)-Hexadecenoyl-[acp]  (cytosol)
   Genes: MAHDIM_03190 or MAHDIM_04390 or MAHDIM_04635

12. Hexadecanoyl-[acyl-carrier protein]:malonyl-CoA C-acyltransferase(decarboxylating, oxoacyl- and enoyl-reducing), EC 1.3.1.9
   H+ + NADH + (2E)-Hexadecenoyl-[acp] → NAD + hexadecanoyl-acp  (cytosol)
   Genes: MAHDIM_03195 or MAHDIM_04390

13. trans hexadecenoyl-[acp] reductase, EC 1.3.1.9
   H+ + NADH + (2E)-Hexadecenoyl-[acp] → NAD + Palmitoyl-ACP  (cytosol)
   Genes: MAHDIM_03195

14. 3-oxoacyl-[acyl-carrier-protein] synthase (n-C18:0), EC 2.3.1.179, 2.3.1.41
   H+ + Malonyl-acyl-carrierprotein- + Palmitoyl-ACP → CO2 + ACP + 3-Oxooctadecanoyl-[acyl-carrier protein]  (cytosol)
   Genes: MAHDIM_04625

15. trans hexadecenoyl-[acp] reductase (NADPH, B-specific), EC 1.3.1.10, 1.3.1.104, 1.3.1.39
   H+ + NADPH + (2E)-Hexadecenoyl-[acp] ⇌ NADP + Palmitoyl-ACP  (cytosol)
   Genes: MAHDIM_03195

16. (3R)-3-Hydroxybutanoyl-[acyl-carrier-protein] hydro-lyase, EC 4.2.1.59, 4.2.1.58, 4.2.1.60, 4.2.1.61
   (R)-3-Hydroxydecanoyl-[acyl-carrier protein] ⇌ H2O + (2E)-Decenoyl-[acp]  (cytosol)
   Genes: MAHDIM_03190 or MAHDIM_04390 or MAHDIM_04635

17. Decanoyl-[acyl-carrier protein]:malonyl-CoA C-acyltransferase(decarboxylating, oxoacyl- and enoyl-reducing), EC 1.3.1.9
   H+ + NADH + (2E)-Decenoyl-[acp] → NAD + Decanoyl-ACP  (cytosol)
   Genes: MAHDIM_03195 or MAHDIM_04390

18. Decanoyl-[acyl-carrier protein]:malonyl-[acyl-carrier-protein] C-acyltransferase (decarboxylating), EC 2.3.1.180
   H+ + Decanoyl-ACP + Malonyl-acyl-carrierprotein- → CO2 + 3-oxododecanoyl-acp + ACP  (cytosol)
   Genes: MAHDIM_04390 or MAHDIM_04605 or MAHDIM_04625

19. (3R)-3-Hydroxybutanoyl-[acyl-carrier-protein] hydro-lyase, EC 4.2.1.59, 4.2.1.58, 4.2.1.60, 4.2.1.61
   (R)-3-Hydroxyoctanoyl-[acyl-carrier protein] → H2O + (2E)-Octenoyl-[acp]  (cytosol)
   Genes: MAHDIM_03190 or MAHDIM_04390 or MAHDIM_04635

20. Octanoyl-[acyl-carrier protein]:malonyl-CoA C-acyltransferase(decarboxylating, oxoacyl- and enoyl-reducing), EC 1.3.1.9
   H+ + NADH + (2E)-Octenoyl-[acp] → NAD + Octanoyl-ACP  (cytosol)
   Genes: MAHDIM_03195 or MAHDIM_04390

21. Octanoyl-[acyl-carrier protein]:malonyl-[acyl-carrier-protein] C-acyltransferase (decarboxylating), EC 2.3.1.180
   H+ + Octanoyl-ACP + Malonyl-acyl-carrierprotein- → CO2 + 3-oxodecanoyl-acp + ACP  (cytosol)
   Genes: MAHDIM_04390 or MAHDIM_04605 or MAHDIM_04625

22. Octanoyl-[acyl-carrier protein]:malonyl-CoA C-acyltransferase(decarboxylating, oxoacyl- and enoyl-reducing and thioester-hydrolysing), EC 1.3.1.10, 1.3.1.104, 1.3.1.39
   H+ + NADPH + (2E)-Octenoyl-[acp] → NADP + Octanoyl-ACP  (cytosol)
   Genes: MAHDIM_03195 or MAHDIM_04390

23. (3R)-3-Hydroxypalmitoyl-[acyl-carrier-protein] hydro-lyase, EC 4.2.1.59, 4.2.1.58, 4.2.1.60, 4.2.1.61
   HMA ⇌ H2O + (2E)-Tetradecenoyl-[acp]  (cytosol)
   Genes: MAHDIM_03190 or MAHDIM_04390 or MAHDIM_04635

24. Tetradecanoyl-[acyl-carrier protein]:malonyl-CoA C-acyltransferase(decarboxylating, oxoacyl- and enoyl-reducing), EC 1.3.1.9
   H+ + NADH + (2E)-Tetradecenoyl-[acp] → NAD + Myristoyl-ACP  (cytosol)
   Genes: MAHDIM_03195 or MAHDIM_04390

25. Tetradecanoyl-[acyl-carrier protein]:malonyl-[acyl-carrier-protein] C-acyltransferase (decarboxylating), EC 2.3.1.180
   H+ + Myristoyl-ACP + Malonyl-acyl-carrierprotein- → CO2 + 3-oxohexadecanoyl-acp + ACP  (cytosol)
   Genes: MAHDIM_04390 or MAHDIM_04605 or MAHDIM_04625

26. Dodecanoyl-[acyl-carrier protein]: malonyl-CoA C-acyltransferase(decarboxylating, oxoacyl- and enoyl-reducing and thioester-hydrolysing), EC 1.3.1.10, 1.3.1.104, 1.3.1.39
   H+ + NADPH + (2E)-Dodecenoyl-[acp] → NADP + Dodecanoyl-ACP  (cytosol)
   Genes: MAHDIM_03195 or MAHDIM_04390

27. acyl-[acyl-carrier-protein]:NAD+ oxidoreductase, EC 1.3.1.9
   H+ + NADH + trans-2,3-Dehydroacyl-[acyl-carrier protein] → NAD + Acyl-[acyl-carrier protein]  (cytosol)
   Genes: MAHDIM_03195

28. Acyl-[acyl-carrier protein]:NADP+ oxidoreductase (A-specific), EC 1.3.1.10, 1.3.1.104, 1.3.1.39
   H+ + NADPH + trans-2,3-Dehydroacyl-[acyl-carrier protein] → NADP + Acyl-[acyl-carrier protein]  (cytosol)
   Genes: MAHDIM_03195

29. (3R)-3-Hydroxypalmitoyl-[acyl-carrier protein] hydro-lyase, EC 4.2.1.59, 4.2.1.58, 4.2.1.60, 4.2.1.61
   R-3-hydroxypalmitoyl-acyl-carrierprotein- ⇌ H2O + 2-Hexadecenoyl-[acyl-carrier protein]  (cytosol)
   Genes: MAHDIM_03190 or MAHDIM_04635

30. rxn07579, EC 1.3.1.9
   H+ + NADH + (2E)-Octadecenoyl-[acp] → NAD + Stearoyl-[acyl-carrier protein]  (cytosol)
   Genes: MAHDIM_03195

31. 3-hydroxyacyl-[acyl-carrier-protein] dehydratase (n-C12:1), EC 4.2.1.59, 4.2.1.58, 4.2.1.60, 4.2.1.61
   (R)-3-hydroxy-cis-dodec-5-enoyl-[acyl-carrier protein] → H2O + trans-3-cis-5-dodecenoyl-[acyl-carrier protein]  (cytosol)
   Genes: MAHDIM_03190 or MAHDIM_04635

32. enoyl-[acyl-carrier-protein] reductase (NADH) (n-C12:1), EC 1.3.1.9
   H+ + NADH + trans-3-cis-5-dodecenoyl-[acyl-carrier protein] ⇌ NAD + cis-dodec-5-enoyl-[acyl-carrier protein]  (cytosol)
   Genes: MAHDIM_03195

33. 3-oxoacyl-[acyl-carrier-protein] synthase (n-C14:1), EC 2.3.1.179, 2.3.1.41
   H+ + Malonyl-acyl-carrierprotein- + cis-dodec-5-enoyl-[acyl-carrier protein] → CO2 + ACP + 3-oxo-cis-myristol-7-eoyl-[acyl-carrier protein]  (cytosol)
   Genes: MAHDIM_04625

34. 3-hydroxyacyl-[acyl-carrier-protein] dehydratase (n-C14:1), EC 4.2.1.59, 4.2.1.58, 4.2.1.60, 4.2.1.61
   (R)-3-hydroxy-cis-myristol-7-eoyl-[acyl-carrier protein] → H2O + trans-3-cis-7-myristoleoyl-[acyl-carrier protein]  (cytosol)
   Genes: MAHDIM_03190 or MAHDIM_04635

35. enoyl-[acyl-carrier-protein] reductase (NADH) (n-C14:1), EC 1.3.1.9
   H+ + NADH + trans-3-cis-7-myristoleoyl-[acyl-carrier protein] ⇌ NAD + Tetradecenoyl-ACP  (cytosol)
   Genes: MAHDIM_03195

36. 3-oxoacyl-[acyl-carrier-protein] synthase (n-C16:1), EC 2.3.1.179, 2.3.1.41
   H+ + Malonyl-acyl-carrierprotein- + Tetradecenoyl-ACP → CO2 + ACP + 3-oxo-cis-palm-9-eoyl-[acyl-carrier protein]  (cytosol)
   Genes: MAHDIM_04625

37. 3-hydroxyacyl-[acyl-carrier-protein] dehydratase (n-C16:1), EC 4.2.1.59, 4.2.1.58, 4.2.1.60, 4.2.1.61
   (R)-3-hydroxy-cis-palm-9-eoyl-[acyl-carrier protein] → H2O + trans-3-cis-9-palmitoleoyl-[acyl-carrier protein]  (cytosol)
   Genes: MAHDIM_03190 or MAHDIM_04635

38. enoyl-[acyl-carrier-protein] reductase (NADH) (n-C16:1), EC 1.3.1.9
   H+ + NADH + trans-3-cis-9-palmitoleoyl-[acyl-carrier protein] ⇌ NAD + Hexadecenoyl-ACP  (cytosol)
   Genes: MAHDIM_03195

39. 3-oxoacyl-[acyl-carrier-protein] synthase (n-C18:1), EC 2.3.1.179, 2.3.1.41
   H+ + Malonyl-acyl-carrierprotein- + Hexadecenoyl-ACP → CO2 + ACP + 3-oxo-cis-vacc-11-enoyl-[acyl-carrier protein]  (cytosol)
   Genes: MAHDIM_04625

40. 3-hydroxyacyl-[acyl-carrier-protein] dehydratase (n-C18:0), EC 4.2.1.59, 4.2.1.58, 4.2.1.60, 4.2.1.61
   R-3-Hydroxyoctadecanoyl-acyl-carrierprotein- → H2O + trans-octadec-2-enoyl-[acyl-carrier protein]  (cytosol)
   Genes: MAHDIM_03190 or MAHDIM_04635

41. 3-hydroxyacyl-[acyl-carrier-protein] dehydratase (n-C18:1), EC 4.2.1.59, 4.2.1.58, 4.2.1.60, 4.2.1.61
   (R)-3-hydroxy-cis-vacc-11-enoyl-[acyl-carrier protein] → H2O + trans-3-cis-11-vacceoyl-[acyl-carrier protein]  (cytosol)
   Genes: MAHDIM_03190 or MAHDIM_04635

42. enoyl-[acyl-carrier-protein] reductase (NADH) (n-C18:1), EC 1.3.1.9
   H+ + NADH + trans-3-cis-11-vacceoyl-[acyl-carrier protein] ⇌ NAD + Octadecenoyl-ACP  (cytosol)
   Genes: MAHDIM_03195

43. 3-oxoacyl-[acyl-carrier-protein] synthase (n-C12:1), EC 2.3.1.179, 2.3.1.41
   H+ + Malonyl-acyl-carrierprotein- + cis-dec-3-enoyl-[acyl-carrier protein] → CO2 + ACP + 3-oxo-cis-dodec-5-enoyl-[acyl-carrier protein]  (cytosol)
   Genes: MAHDIM_04625

44. b-ketoacyl synthetase (Iso-C14:0), EC 2.3.1.179, 2.3.1.41
   12 H+ + 8 NADPH + 4 Malonyl-acyl-carrierprotein- + Iso-C6:0 ACP → 4 H2O + 4 CO2 + 8 NADP + 4 ACP + Iso-C14:0 ACP  (cytosol)
   Genes: MAHDIM_04625

45. b-ketoacyl synthetase (Iso-C15:0), EC 2.3.1.179, 2.3.1.41
   12 H+ + 8 NADPH + 4 Malonyl-acyl-carrierprotein- + Iso-C7:0 ACP → 4 H2O + 4 CO2 + 8 NADP + 4 ACP + iso-C15:0 ACP  (cytosol)
   Genes: MAHDIM_04625

46. b-ketoacyl synthetase (C15:0), EC 2.3.1.179, 2.3.1.41
   15 H+ + 10 NADPH + 5 Malonyl-acyl-carrierprotein- + Fatty Acid (n-C5:0 ACP) → 5 H2O + 5 CO2 + 10 NADP + 5 ACP + pentadecanoyl-ACP (n-C15:0ACP)  (cytosol)
   Genes: MAHDIM_04625

47. b-ketoacyl synthetase (Iso-C16:0), EC 2.3.1.179, 2.3.1.41
   15 H+ + 10 NADPH + 5 Malonyl-acyl-carrierprotein- + Iso-C6:0 ACP → 5 H2O + 5 CO2 + 10 NADP + 5 ACP + Iso-C16:0 ACP  (cytosol)
   Genes: MAHDIM_04625

48. b-ketoacyl synthetase (C17:0), EC 2.3.1.179, 2.3.1.41
   18 H+ + 12 NADPH + 6 Malonyl-acyl-carrierprotein- + Fatty Acid (n-C5:0 ACP) → 6 H2O + 6 CO2 + 12 NADP + 6 ACP + heptadecanoyl-ACP (n-C17:0ACP)  (cytosol)
   Genes: MAHDIM_04625

49. MALONYL-ACPDECARBOX-RXN, EC 2.3.1.179, 2.3.1.41
   H+ + Malonyl-acyl-carrierprotein- → CO2 + Acetyl-ACP  (cytosol)
   Genes: MAHDIM_04625

50. Acyl-[acyl-carrier-protein]:malonyl-[acyl-carrier-protein] C-acyltransferase (decarboxylating), EC 2.3.1.180
   H+ + Malonyl-acyl-carrierprotein- + Acetyl-ACP → CO2 + Acetoacetyl-ACP + ACP  (cytosol)
   Genes: MAHDIM_04390 or MAHDIM_04605 or MAHDIM_04625